Reactions with no subsystem in Komagataella phaffii GS115 (part 27 of 115)
Subsystem of modelPP_hLF (edkerk/pcSecYeastSpecies), a genome-scale metabolic model of Komagataella phaffii GS115. It holds 18092 reactions and 849 genes.

5310. PAS chr2-1 0303 GPImisfoldII
   PAS_chr2-1_0303_misf_G3 -> PAS_chr2-1_0303_misf_G4  (endoplasmic reticulum)

5311. PAS chr2-1 0303 sec Ubc6p Ubc7p Hrd1p Hrd3p Der1p complex
   PAS_chr2-1_0303_misf_G4 -> PAS_chr2-1_0303_misf_G5  (endoplasmic reticulum)

5312. PAS_chr2-1_0303_ERADM2_sec_Ubc6p_Ubc7p_Doa10p_complex
   PAS_chr2-1_0303_misf_G4 -> PAS_chr2-1_0303_misf_G5  (endoplasmic reticulum)

5313. PAS_chr2-1_0303_cycle_accumulation
   PAS_chr2-1_0303_misf -> PAS_chr2-1_0303_misf2  (endoplasmic reticulum)

5314. PAS chr2-1 0303 cycle accumulation sec acc kar2p complex
   110 ATP + 110 H2O + PAS_chr2-1_0303_misf2 -> 110 ADP + 110 Phosphate + 110 H+ + PAS_chr2-1_0303_misfolding_acc  (endoplasmic reticulum)

5315. PAS chr2-1 0303 ERAD sec Dsk2p Rad23p Uba1p complex
   PAS_chr2-1_0303_misf_G6 -> PAS_chr2-1_0303_misfolding  (cytoplasm)

5316. PAS_chr2-1_0303_degradation_misfolding_c
   PAS_chr2-1_0303_misfolding -> PAS_chr2-1_0303_subunit  (cytoplasm)

5317. r_PAS_chr2-1_0303_subunit_degradation
   566 H2O + 566 ATP + PAS_chr2-1_0303_subunit -> 566 H+ + 566 Phosphate + 11 L-Glutamine + 22 L-Glutamate + 566 ADP + 12 L-Methionine + 25 L-Serine + 27 L-Alanine + 17 L-Aspartate + 28 Glycine + 16 L-Asparagine + 17 L-Arginine + 4 L-Tryptophan + 24 L-Phenylalanine + 26 L-Lysine + 15 L-Tyrosine + 31 L-Threonine + 7 L-Cysteine + 36 L-Leucine + 19 L-Histidine + 41 L-Valine + 19 L-Proline + 40 L-Isoleucine  (cytoplasm)

5318. PAS_chr2-1_0303_COPII_TransM_ERGL1B_sec_Sec12p_Sar1p_Sec23p_Sec24p_Bet1p_Bos1p_complex Pre budding complex forming for soluble proteins
   H2O + GTP + PAS_chr2-1_0303 -> Phosphate + H+ + GDP + PAS_chr2-1_0303_COP_coated  (endoplasmic reticulum)

5319. PAS_chr2-1_0303_COPII_TransM_ERGL1B_sec_Sec12p_Sar1p_Shl23p_Lst1p_Bet1p_Bos1p_complex Pre budding complex forming for soluble proteins
   H2O + GTP + PAS_chr2-1_0303 -> Phosphate + H+ + GDP + PAS_chr2-1_0303_COP_coated  (endoplasmic reticulum)

5320. PAS_chr2-1_0303 Mature
   PAS_chr2-1_0303 -> PAS_chr2-1_0303_mature  (Golgi)

5321. PAS_chr2-1_0307_degradation_misfolding_c
   PAS_chr2-1_0307_misfolding -> PAS_chr2-1_0307_subunit  (cytoplasm)

5322. r_PAS_chr2-1_0307_subunit_degradation
   998 H2O + 998 ATP + PAS_chr2-1_0307_subunit -> 998 H+ + 998 Phosphate + 21 L-Glutamine + 58 L-Glutamate + 998 ADP + 11 L-Methionine + 48 L-Serine + 41 L-Alanine + 64 L-Aspartate + 41 Glycine + 64 L-Asparagine + 30 L-Arginine + 15 L-Tryptophan + 43 L-Phenylalanine + 30 L-Lysine + 48 L-Tyrosine + 63 L-Threonine + 6 L-Cysteine + 58 L-Leucine + 11 L-Histidine + 48 L-Valine + 33 L-Proline + 36 L-Isoleucine  (cytoplasm)

5323. PAS chr2-1 0307 M8 GLNG Golgi N linked glycosylation I sec Och1p complex
   5 GDP-D-mannose + PAS_chr2-1_0307_M8 -> 5 GDP + PAS_chr2-1_0307_M8_GNG_G1  (Golgi)

5324. PAS chr2-1 0307 M8 GLNG Golgi N linked glycosylation II sec MPOLI complex
   9 GDP-D-mannose + PAS_chr2-1_0307_M8_GNG_G1 -> 9 GDP + PAS_chr2-1_0307_M8_GNG_G2  (Golgi)

5325. PAS chr2-1 0307 M8 GLNG Golgi N linked glycosylation III sec MPoLII complex
   30 GDP-D-mannose + PAS_chr2-1_0307_M8_GNG_G2 -> 30 GDP + PAS_chr2-1_0307_M8_GNG_G3  (Golgi)

5326. PAS chr2-1 0307 M8 GLNG Golgi N linked glycosylation II sec Mnn2pA complex
   GDP-D-mannose + PAS_chr2-1_0307_M8_GNG_G3 -> GDP + PAS_chr2-1_0307_M8_GNG_G4  (Golgi)

5327. PAS_chr2-1_0307_M8_GNG_G4 Mature
   PAS_chr2-1_0307_M8_GNG_G4 -> PAS_chr2-1_0307_M8_GNG_G4_mature  (Golgi)

5328. PAS chr2-1 0307 M8 GLNG Golgi N linked glycosylation II sec Mnn2pB complex
   GDP-D-mannose + PAS_chr2-1_0307_M8_GNG_G3 -> GDP + PAS_chr2-1_0307_M8_GNG_G4  (Golgi)

5329. PAS chr2-1 0307 M8 GLNG Golgi N linked glycosylation II sec Mnn2pC complex
   GDP-D-mannose + PAS_chr2-1_0307_M8_GNG_G3 -> GDP + PAS_chr2-1_0307_M8_GNG_G4  (Golgi)

5330. PAS_chr2-1_0344 folding into m
   PAS_chr2-1_0344_peptide -> PAS_chr2-1_0344_folding  (mitochondrion)

5331. PAS_chr2-1_0344 Misfolding
   PAS_chr2-1_0344_folding -> PAS_chr2-1_0344_misfolding  (mitochondrion)

5332. PAS_chr2-1_0344 Misfolding
   PAS_chr2-1_0344_misfolding -> PAS_chr2-1_0344_subunit  (mitochondrion)

5333. PAS_chr2-1_0351 folding into vm
   PAS_chr2-1_0351_peptide -> PAS_chr2-1_0351_folding  (vacuolar membrane)

5334. PAS_chr2-1_0351 Misfolding
   PAS_chr2-1_0351_folding -> PAS_chr2-1_0351_misfolding  (vacuolar membrane)

5335. PAS_chr2-1_0351 Misfolding
   PAS_chr2-1_0351_misfolding -> PAS_chr2-1_0351_subunit  (vacuolar membrane)

5336. PAS_chr2-1_0359 folding into m
   PAS_chr2-1_0359_peptide -> PAS_chr2-1_0359_folding  (mitochondrion)

5337. PAS_chr2-1_0359 Misfolding
   PAS_chr2-1_0359_folding -> PAS_chr2-1_0359_misfolding  (mitochondrion)

5338. PAS_chr2-1_0359 Misfolding
   PAS_chr2-1_0359_misfolding -> PAS_chr2-1_0359_subunit  (mitochondrion)

5339. PAS_chr2-1_0363 folding into m
   PAS_chr2-1_0363_peptide -> PAS_chr2-1_0363_folding  (mitochondrion)

5340. PAS_chr2-1_0363 Misfolding
   PAS_chr2-1_0363_folding -> PAS_chr2-1_0363_misfolding  (mitochondrion)

5341. PAS_chr2-1_0363 Misfolding
   PAS_chr2-1_0363_misfolding -> PAS_chr2-1_0363_subunit  (mitochondrion)

5342. PAS_chr2-1_0383 folding into m
   PAS_chr2-1_0383_peptide -> PAS_chr2-1_0383_folding  (mitochondrion)

5343. PAS_chr2-1_0383 Misfolding
   PAS_chr2-1_0383_folding -> PAS_chr2-1_0383_misfolding  (mitochondrion)

5344. PAS_chr2-1_0383 Misfolding
   PAS_chr2-1_0383_misfolding -> PAS_chr2-1_0383_subunit  (mitochondrion)

5345. PAS_chr2-1_0395 folding into n
   PAS_chr2-1_0395_peptide -> PAS_chr2-1_0395_folding  (nucleus)

5346. PAS_chr2-1_0395 Misfolding
   PAS_chr2-1_0395_folding -> PAS_chr2-1_0395_misfolding  (nucleus)

5347. PAS_chr2-1_0395 Misfolding
   PAS_chr2-1_0395_misfolding -> PAS_chr2-1_0395_subunit  (nucleus)

5348. PAS_chr2-1_0396 folding into m
   PAS_chr2-1_0396_peptide -> PAS_chr2-1_0396_folding  (mitochondrion)

5349. PAS_chr2-1_0396 Misfolding
   PAS_chr2-1_0396_folding -> PAS_chr2-1_0396_misfolding  (mitochondrion)

5350. PAS_chr2-1_0396 Misfolding
   PAS_chr2-1_0396_misfolding -> PAS_chr2-1_0396_subunit  (mitochondrion)

5351. PAS_chr2-1_0400 folding into m
   PAS_chr2-1_0400_peptide -> PAS_chr2-1_0400_folding  (mitochondrion)

5352. PAS_chr2-1_0400 Misfolding
   PAS_chr2-1_0400_folding -> PAS_chr2-1_0400_misfolding  (mitochondrion)

5353. PAS_chr2-1_0400 Misfolding
   PAS_chr2-1_0400_misfolding -> PAS_chr2-1_0400_subunit  (mitochondrion)

5354. PAS chr2-1 0409 ERAD misfold sec Kar2p complex
   10 ATP + 10 H2O + PAS_chr2-1_0409 -> 10 ADP + 10 Phosphate + 10 H+ + PAS_chr2-1_0409_misf  (endoplasmic reticulum)

5355. PAS_chr2-1_0409_ERAD2B
   PAS_chr2-1_0409_misf -> PAS_chr2-1_0409_misf_G1  (endoplasmic reticulum)

5356. PAS_chr2-1_0409_ER no real function3
   PAS_chr2-1_0409_misf_G1 -> PAS_chr2-1_0409_misf_G2  (endoplasmic reticulum)

5357. PAS_chr2-1_0409_ER no real function4
   PAS_chr2-1_0409_misf_G2 -> PAS_chr2-1_0409_misf_G3  (endoplasmic reticulum)

5358. PAS chr2-1 0409 GPImisfoldII
   PAS_chr2-1_0409_misf_G3 -> PAS_chr2-1_0409_misf_G4  (endoplasmic reticulum)

5359. PAS chr2-1 0409 sec Ubc6p Ubc7p Hrd1p Hrd3p Der1p complex
   PAS_chr2-1_0409_misf_G4 -> PAS_chr2-1_0409_misf_G5  (endoplasmic reticulum)

5360. PAS_chr2-1_0409_ERADM2_sec_Ubc6p_Ubc7p_Doa10p_complex
   PAS_chr2-1_0409_misf_G4 -> PAS_chr2-1_0409_misf_G5  (endoplasmic reticulum)

5361. PAS_chr2-1_0409_cycle_accumulation
   PAS_chr2-1_0409_misf -> PAS_chr2-1_0409_misf2  (endoplasmic reticulum)

5362. PAS chr2-1 0409 cycle accumulation sec acc kar2p complex
   100 ATP + 100 H2O + PAS_chr2-1_0409_misf2 -> 100 ADP + 100 Phosphate + 100 H+ + PAS_chr2-1_0409_misfolding_acc  (endoplasmic reticulum)

5363. PAS chr2-1 0409 ERAD sec Dsk2p Rad23p Uba1p complex
   PAS_chr2-1_0409_misf_G6 -> PAS_chr2-1_0409_misfolding  (cytoplasm)

5364. PAS_chr2-1_0409_degradation_misfolding_c
   PAS_chr2-1_0409_misfolding -> PAS_chr2-1_0409_subunit  (cytoplasm)

5365. r_PAS_chr2-1_0409_subunit_degradation
   486 H2O + 486 ATP + PAS_chr2-1_0409_subunit -> 486 H+ + 486 Phosphate + 12 L-Glutamine + 16 L-Glutamate + 486 ADP + 18 L-Methionine + 23 L-Serine + 19 L-Alanine + 25 L-Aspartate + 17 Glycine + 18 L-Asparagine + 14 L-Arginine + 11 L-Tryptophan + 24 L-Phenylalanine + 23 L-Lysine + 15 L-Tyrosine + 10 L-Threonine + 7 L-Cysteine + 50 L-Leucine + 13 L-Histidine + 24 L-Valine + 16 L-Proline + 20 L-Isoleucine  (cytoplasm)

5366. PAS_chr2-1_0409_COPII_TransM_ERGL1B_sec_Sec12p_Sar1p_Sec23p_Sec24p_Bet1p_Bos1p_complex Pre budding complex forming for soluble proteins
   H2O + GTP + PAS_chr2-1_0409 -> Phosphate + H+ + GDP + PAS_chr2-1_0409_COP_coated  (endoplasmic reticulum)

5367. PAS_chr2-1_0409_COPII_TransM_ERGL1B_sec_Sec12p_Sar1p_Shl23p_Lst1p_Bet1p_Bos1p_complex Pre budding complex forming for soluble proteins
   H2O + GTP + PAS_chr2-1_0409 -> Phosphate + H+ + GDP + PAS_chr2-1_0409_COP_coated  (endoplasmic reticulum)

5368. PAS_chr2-1_0409 Mature
   PAS_chr2-1_0409 -> PAS_chr2-1_0409_mature  (Golgi)

5369. PAS_chr2-1_0419_degradation_misfolding_c
   PAS_chr2-1_0419_misfolding -> PAS_chr2-1_0419_subunit  (cytoplasm)

5370. r_PAS_chr2-1_0419_subunit_degradation
   448 H2O + 448 ATP + PAS_chr2-1_0419_subunit -> 448 H+ + 448 Phosphate + 11 L-Glutamine + 13 L-Glutamate + 448 ADP + 7 L-Methionine + 28 L-Serine + 20 L-Alanine + 12 L-Aspartate + 27 Glycine + 15 L-Asparagine + 15 L-Arginine + 2 L-Tryptophan + 21 L-Phenylalanine + 27 L-Lysine + 17 L-Tyrosine + 23 L-Threonine + 4 L-Cysteine + 34 L-Leucine + 8 L-Histidine + 16 L-Valine + 11 L-Proline + 35 L-Isoleucine  (cytoplasm)

5371. PAS chr2-1 0419 OG M1 M8 GLNG Golgi N linked glycosylation I sec Och1p complex
   2 GDP-D-mannose + PAS_chr2-1_0419_OG_M1_M8 -> 2 GDP + PAS_chr2-1_0419_OG_M1_M8_GNG_G1  (Golgi)

5372. PAS chr2-1 0419 OG M1 M8 GLNG Golgi N linked glycosylation II sec MPOLI complex
   3.6 GDP-D-mannose + PAS_chr2-1_0419_OG_M1_M8_GNG_G1 -> 3.6 GDP + PAS_chr2-1_0419_OG_M1_M8_GNG_G2  (Golgi)

5373. PAS chr2-1 0419 OG M1 M8 GLNG Golgi N linked glycosylation III sec MPoLII complex
   12 GDP-D-mannose + PAS_chr2-1_0419_OG_M1_M8_GNG_G2 -> 12 GDP + PAS_chr2-1_0419_OG_M1_M8_GNG_G3  (Golgi)

5374. PAS chr2-1 0419 OG M1 M8 GLNG Golgi N linked glycosylation II sec Mnn2pA complex
   0.4 GDP-D-mannose + PAS_chr2-1_0419_OG_M1_M8_GNG_G3 -> 0.4 GDP + PAS_chr2-1_0419_OG_M1_M8_GNG_G4  (Golgi)

5375. PAS chr2-1 0419 OG M1 M8 GNG G4 GLOG Golgi O linked manosylation I sec KTR complex
   2 GDP-D-mannose + PAS_chr2-1_0419_OG_M1_M8_GNG_G4 -> 2 GDP + PAS_chr2-1_0419_OG_M1_M8_GNG_G4_GOG_G1  (Golgi)

5376. PAS_chr2-1_0419_OG_M1_M8_GNG_G4_GOG_G1 Mature
   PAS_chr2-1_0419_OG_M1_M8_GNG_G4_GOG_G1 -> PAS_chr2-1_0419_OG_M1_M8_GNG_G4_GOG_G1_mature  (Golgi)

5377. PAS chr2-1 0419 OG M1 M8 GLNG Golgi N linked glycosylation II sec Mnn2pB complex
   0.4 GDP-D-mannose + PAS_chr2-1_0419_OG_M1_M8_GNG_G3 -> 0.4 GDP + PAS_chr2-1_0419_OG_M1_M8_GNG_G4  (Golgi)

5378. PAS chr2-1 0419 OG M1 M8 GLNG Golgi N linked glycosylation II sec Mnn2pC complex
   0.4 GDP-D-mannose + PAS_chr2-1_0419_OG_M1_M8_GNG_G3 -> 0.4 GDP + PAS_chr2-1_0419_OG_M1_M8_GNG_G4  (Golgi)

5379. PAS chr2-1 0423 ERAD misfold sec Kar2p complex
   11 ATP + 11 H2O + PAS_chr2-1_0423 -> 11 ADP + 11 Phosphate + 11 H+ + PAS_chr2-1_0423_misf  (endoplasmic reticulum)

5380. PAS_chr2-1_0423_ERAD2B
   PAS_chr2-1_0423_misf -> PAS_chr2-1_0423_misf_G1  (endoplasmic reticulum)

5381. PAS_chr2-1_0423_ER no real function3
   PAS_chr2-1_0423_misf_G1 -> PAS_chr2-1_0423_misf_G2  (endoplasmic reticulum)

5382. PAS_chr2-1_0423_ER no real function4
   PAS_chr2-1_0423_misf_G2 -> PAS_chr2-1_0423_misf_G3  (endoplasmic reticulum)

5383. PAS chr2-1 0423 GPImisfoldII
   PAS_chr2-1_0423_misf_G3 -> PAS_chr2-1_0423_misf_G4  (endoplasmic reticulum)

5384. PAS chr2-1 0423 sec Ubc6p Ubc7p Hrd1p Hrd3p Der1p complex
   PAS_chr2-1_0423_misf_G4 -> PAS_chr2-1_0423_misf_G5  (endoplasmic reticulum)

5385. PAS_chr2-1_0423_ERADM2_sec_Ubc6p_Ubc7p_Doa10p_complex
   PAS_chr2-1_0423_misf_G4 -> PAS_chr2-1_0423_misf_G5  (endoplasmic reticulum)

5386. PAS_chr2-1_0423_cycle_accumulation
   PAS_chr2-1_0423_misf -> PAS_chr2-1_0423_misf2  (endoplasmic reticulum)

5387. PAS chr2-1 0423 cycle accumulation sec acc kar2p complex
   110 ATP + 110 H2O + PAS_chr2-1_0423_misf2 -> 110 ADP + 110 Phosphate + 110 H+ + PAS_chr2-1_0423_misfolding_acc  (endoplasmic reticulum)

5388. PAS chr2-1 0423 ERAD sec Dsk2p Rad23p Uba1p complex
   PAS_chr2-1_0423_misf_G6 -> PAS_chr2-1_0423_misfolding  (cytoplasm)

5389. PAS_chr2-1_0423_degradation_misfolding_c
   PAS_chr2-1_0423_misfolding -> PAS_chr2-1_0423_subunit  (cytoplasm)

5390. r_PAS_chr2-1_0423_subunit_degradation
   534 H2O + 534 ATP + PAS_chr2-1_0423_subunit -> 534 H+ + 534 Phosphate + 16 L-Glutamine + 34 L-Glutamate + 534 ADP + 3 L-Methionine + 38 L-Serine + 23 L-Alanine + 25 L-Aspartate + 21 Glycine + 28 L-Asparagine + 9 L-Arginine + 8 L-Tryptophan + 27 L-Phenylalanine + 20 L-Lysine + 19 L-Tyrosine + 20 L-Threonine + 37 L-Leucine + 7 L-Histidine + 34 L-Valine + 15 L-Proline + 28 L-Isoleucine  (cytoplasm)

5391. PAS_chr2-1_0423_COPII_TransM_ERGL1B_sec_Sec12p_Sar1p_Sec23p_Sec24p_Bet1p_Bos1p_complex Pre budding complex forming for soluble proteins
   H2O + GTP + PAS_chr2-1_0423 -> Phosphate + H+ + GDP + PAS_chr2-1_0423_COP_coated  (endoplasmic reticulum)

5392. PAS_chr2-1_0423_COPII_TransM_ERGL1B_sec_Sec12p_Sar1p_Shl23p_Lst1p_Bet1p_Bos1p_complex Pre budding complex forming for soluble proteins
   H2O + GTP + PAS_chr2-1_0423 -> Phosphate + H+ + GDP + PAS_chr2-1_0423_COP_coated  (endoplasmic reticulum)

5393. PAS_chr2-1_0423 Mature
   PAS_chr2-1_0423 -> PAS_chr2-1_0423_mature  (Golgi)

5394. PAS chr2-1 0454 ERAD misfold sec Kar2p complex
   10 ATP + 10 H2O + PAS_chr2-1_0454 -> 10 ADP + 10 Phosphate + 10 H+ + PAS_chr2-1_0454_misf  (endoplasmic reticulum)

5395. PAS_chr2-1_0454_ERAD2B
   PAS_chr2-1_0454_misf -> PAS_chr2-1_0454_misf_G1  (endoplasmic reticulum)

5396. PAS_chr2-1_0454_ER no real function3
   PAS_chr2-1_0454_misf_G1 -> PAS_chr2-1_0454_misf_G2  (endoplasmic reticulum)

5397. PAS_chr2-1_0454_ER no real function4
   PAS_chr2-1_0454_misf_G2 -> PAS_chr2-1_0454_misf_G3  (endoplasmic reticulum)

5398. PAS chr2-1 0454 GPImisfoldII
   PAS_chr2-1_0454_misf_G3 -> PAS_chr2-1_0454_misf_G4  (endoplasmic reticulum)

5399. PAS_chr2-1_0454_Survaliancecplx formation of misfoled protein_Yos9p_Hrd3p_Hrd1p_Usa1p_Der1p
   PAS_chr2-1_0454_misf_G4 -> PAS_chr2-1_0454_misf_G5  (endoplasmic reticulum)

5400. PAS_chr2-1_0454_cycle_accumulation
   PAS_chr2-1_0454_misf -> PAS_chr2-1_0454_misf2  (endoplasmic reticulum)

5401. PAS chr2-1 0454 cycle accumulation sec acc kar2p complex
   100 ATP + 100 H2O + PAS_chr2-1_0454_misf2 -> 100 ADP + 100 Phosphate + 100 H+ + PAS_chr2-1_0454_misfolding_acc  (endoplasmic reticulum)

5402. PAS chr2-1 0454 ERAD sec Dsk2p Rad23p Uba1p complex
   PAS_chr2-1_0454_misf_G6 -> PAS_chr2-1_0454_misfolding  (cytoplasm)

5403. PAS_chr2-1_0454_degradation_misfolding_c
   PAS_chr2-1_0454_misfolding -> PAS_chr2-1_0454_subunit  (cytoplasm)

5404. r_PAS_chr2-1_0454_subunit_degradation
   517 H2O + 517 ATP + PAS_chr2-1_0454_subunit -> 517 H+ + 517 Phosphate + 20 L-Glutamine + 24 L-Glutamate + 517 ADP + 4 L-Methionine + 21 L-Serine + 22 L-Alanine + 41 L-Aspartate + 32 Glycine + 19 L-Asparagine + 17 L-Arginine + 16 L-Tryptophan + 19 L-Phenylalanine + 17 L-Lysine + 24 L-Tyrosine + 12 L-Threonine + 7 L-Cysteine + 36 L-Leucine + 10 L-Histidine + 22 L-Valine + 16 L-Proline + 20 L-Isoleucine  (cytoplasm)

5405. PAS_chr2-1_0454_s_COPII_normal_ERGL1A_sec_Sec12p_Sar1p_Sec23p_Sec24p_Erv29p_Bet1p_Bos1p_complex Pre budding complex forming for soluble proteins
   H2O + GTP + PAS_chr2-1_0454 -> Phosphate + H+ + GDP + PAS_chr2-1_0454_COP_coated  (endoplasmic reticulum)

5406. PAS_chr2-1_0454_s_COPII_normal_ERGL1A_sec_Sec12p_Sar1p_Shl23p_Lst1p_Erv29p_Bet1p_Bos1p_complex Pre budding complex forming for soluble proteins
   H2O + GTP + PAS_chr2-1_0454 -> Phosphate + H+ + GDP + PAS_chr2-1_0454_COP_coated  (endoplasmic reticulum)

5407. PAS_chr2-1_0454 Mature
   PAS_chr2-1_0454 -> PAS_chr2-1_0454_mature  (Golgi)

5408. PAS_chr2-1_0456 folding into m
   PAS_chr2-1_0456_peptide -> PAS_chr2-1_0456_folding  (mitochondrion)

5409. PAS_chr2-1_0456 Misfolding
   PAS_chr2-1_0456_folding -> PAS_chr2-1_0456_misfolding  (mitochondrion)

5410. PAS_chr2-1_0456 Misfolding
   PAS_chr2-1_0456_misfolding -> PAS_chr2-1_0456_subunit  (mitochondrion)

5411. PAS_chr2-1_0466_degradation_misfolding_c
   PAS_chr2-1_0466_misfolding -> PAS_chr2-1_0466_subunit  (cytoplasm)

5412. r_PAS_chr2-1_0466_subunit_degradation
   889 H2O + 889 ATP + PAS_chr2-1_0466_subunit -> 889 H+ + 889 Phosphate + 24 L-Glutamine + 44 L-Glutamate + 889 ADP + 11 L-Methionine + 54 L-Serine + 44 L-Alanine + 23 L-Aspartate + 39 Glycine + 38 L-Asparagine + 46 L-Arginine + 7 L-Tryptophan + 22 L-Phenylalanine + 29 L-Lysine + 23 L-Tyrosine + 53 L-Threonine + 10 L-Cysteine + 83 L-Leucine + 15 L-Histidine + 44 L-Valine + 37 L-Proline + 39 L-Isoleucine  (cytoplasm)

5413. PAS chr2-1 0466 M8 GLNG Golgi N linked glycosylation I sec Och1p complex
   GDP-D-mannose + PAS_chr2-1_0466_M8 -> GDP + PAS_chr2-1_0466_M8_GNG_G1  (Golgi)

5414. PAS chr2-1 0466 M8 GLNG Golgi N linked glycosylation II sec MPOLI complex
   1.8 GDP-D-mannose + PAS_chr2-1_0466_M8_GNG_G1 -> 1.8 GDP + PAS_chr2-1_0466_M8_GNG_G2  (Golgi)

5415. PAS chr2-1 0466 M8 GLNG Golgi N linked glycosylation III sec MPoLII complex
   6 GDP-D-mannose + PAS_chr2-1_0466_M8_GNG_G2 -> 6 GDP + PAS_chr2-1_0466_M8_GNG_G3  (Golgi)

5416. PAS chr2-1 0466 M8 GLNG Golgi N linked glycosylation II sec Mnn2pA complex
   0.2 GDP-D-mannose + PAS_chr2-1_0466_M8_GNG_G3 -> 0.2 GDP + PAS_chr2-1_0466_M8_GNG_G4  (Golgi)

5417. PAS_chr2-1_0466_M8_GNG_G4 Mature
   PAS_chr2-1_0466_M8_GNG_G4 -> PAS_chr2-1_0466_M8_GNG_G4_mature  (Golgi)

5418. PAS chr2-1 0466 M8 GLNG Golgi N linked glycosylation II sec Mnn2pB complex
   0.2 GDP-D-mannose + PAS_chr2-1_0466_M8_GNG_G3 -> 0.2 GDP + PAS_chr2-1_0466_M8_GNG_G4  (Golgi)

5419. PAS chr2-1 0466 M8 GLNG Golgi N linked glycosylation II sec Mnn2pC complex
   0.2 GDP-D-mannose + PAS_chr2-1_0466_M8_GNG_G3 -> 0.2 GDP + PAS_chr2-1_0466_M8_GNG_G4  (Golgi)

5420. PAS_chr2-1_0489_degradation_misfolding_c
   PAS_chr2-1_0489_misfolding -> PAS_chr2-1_0489_subunit  (cytoplasm)

5421. r_PAS_chr2-1_0489_subunit_degradation
   685 H2O + 685 ATP + PAS_chr2-1_0489_subunit -> 685 H+ + 685 Phosphate + 17 L-Glutamine + 22 L-Glutamate + 685 ADP + 16 L-Methionine + 40 L-Serine + 37 L-Alanine + 15 L-Aspartate + 50 Glycine + 22 L-Asparagine + 16 L-Arginine + 5 L-Tryptophan + 38 L-Phenylalanine + 21 L-Lysine + 10 L-Tyrosine + 35 L-Threonine + 5 L-Cysteine + 49 L-Leucine + 10 L-Histidine + 45 L-Valine + 17 L-Proline + 58 L-Isoleucine  (cytoplasm)

5422. PAS chr2-1 0489 OG M1 M8 GLNG Golgi N linked glycosylation I sec Och1p complex
   GDP-D-mannose + PAS_chr2-1_0489_OG_M1_M8 -> GDP + PAS_chr2-1_0489_OG_M1_M8_GNG_G1  (Golgi)

5423. PAS chr2-1 0489 OG M1 M8 GLNG Golgi N linked glycosylation II sec MPOLI complex
   1.8 GDP-D-mannose + PAS_chr2-1_0489_OG_M1_M8_GNG_G1 -> 1.8 GDP + PAS_chr2-1_0489_OG_M1_M8_GNG_G2  (Golgi)

5424. PAS chr2-1 0489 OG M1 M8 GLNG Golgi N linked glycosylation III sec MPoLII complex
   6 GDP-D-mannose + PAS_chr2-1_0489_OG_M1_M8_GNG_G2 -> 6 GDP + PAS_chr2-1_0489_OG_M1_M8_GNG_G3  (Golgi)

5425. PAS chr2-1 0489 OG M1 M8 GLNG Golgi N linked glycosylation II sec Mnn2pA complex
   0.2 GDP-D-mannose + PAS_chr2-1_0489_OG_M1_M8_GNG_G3 -> 0.2 GDP + PAS_chr2-1_0489_OG_M1_M8_GNG_G4  (Golgi)

5426. PAS chr2-1 0489 OG M1 M8 GNG G4 GLOG Golgi O linked manosylation I sec KTR complex
   2 GDP-D-mannose + PAS_chr2-1_0489_OG_M1_M8_GNG_G4 -> 2 GDP + PAS_chr2-1_0489_OG_M1_M8_GNG_G4_GOG_G1  (Golgi)

5427. PAS_chr2-1_0489_OG_M1_M8_GNG_G4_GOG_G1 Mature
   PAS_chr2-1_0489_OG_M1_M8_GNG_G4_GOG_G1 -> PAS_chr2-1_0489_OG_M1_M8_GNG_G4_GOG_G1_mature  (Golgi)

5428. PAS chr2-1 0489 OG M1 M8 GLNG Golgi N linked glycosylation II sec Mnn2pB complex
   0.2 GDP-D-mannose + PAS_chr2-1_0489_OG_M1_M8_GNG_G3 -> 0.2 GDP + PAS_chr2-1_0489_OG_M1_M8_GNG_G4  (Golgi)

5429. PAS chr2-1 0489 OG M1 M8 GLNG Golgi N linked glycosylation II sec Mnn2pC complex
   0.2 GDP-D-mannose + PAS_chr2-1_0489_OG_M1_M8_GNG_G3 -> 0.2 GDP + PAS_chr2-1_0489_OG_M1_M8_GNG_G4  (Golgi)

5430. PAS_chr2-1_0498_degradation_misfolding_c
   PAS_chr2-1_0498_misfolding -> PAS_chr2-1_0498_subunit  (cytoplasm)

5431. r_PAS_chr2-1_0498_subunit_degradation
   709 H2O + 709 ATP + PAS_chr2-1_0498_subunit -> 709 H+ + 709 Phosphate + 12 L-Glutamine + 23 L-Glutamate + 709 ADP + 9 L-Methionine + 44 L-Serine + 30 L-Alanine + 22 L-Aspartate + 36 Glycine + 23 L-Asparagine + 17 L-Arginine + 7 L-Tryptophan + 36 L-Phenylalanine + 26 L-Lysine + 24 L-Tyrosine + 19 L-Threonine + 3 L-Cysteine + 77 L-Leucine + 6 L-Histidine + 52 L-Valine + 27 L-Proline + 54 L-Isoleucine  (cytoplasm)

5432. PAS chr2-1 0498 M8 GLNG Golgi N linked glycosylation I sec Och1p complex
   GDP-D-mannose + PAS_chr2-1_0498_M8 -> GDP + PAS_chr2-1_0498_M8_GNG_G1  (Golgi)

5433. PAS chr2-1 0498 M8 GLNG Golgi N linked glycosylation II sec MPOLI complex
   1.8 GDP-D-mannose + PAS_chr2-1_0498_M8_GNG_G1 -> 1.8 GDP + PAS_chr2-1_0498_M8_GNG_G2  (Golgi)

5434. PAS chr2-1 0498 M8 GLNG Golgi N linked glycosylation III sec MPoLII complex
   6 GDP-D-mannose + PAS_chr2-1_0498_M8_GNG_G2 -> 6 GDP + PAS_chr2-1_0498_M8_GNG_G3  (Golgi)

5435. PAS chr2-1 0498 M8 GLNG Golgi N linked glycosylation II sec Mnn2pA complex
   0.2 GDP-D-mannose + PAS_chr2-1_0498_M8_GNG_G3 -> 0.2 GDP + PAS_chr2-1_0498_M8_GNG_G4  (Golgi)

5436. PAS_chr2-1_0498_M8_GNG_G4 Mature
   PAS_chr2-1_0498_M8_GNG_G4 -> PAS_chr2-1_0498_M8_GNG_G4_mature  (Golgi)

5437. PAS chr2-1 0498 M8 GLNG Golgi N linked glycosylation II sec Mnn2pB complex
   0.2 GDP-D-mannose + PAS_chr2-1_0498_M8_GNG_G3 -> 0.2 GDP + PAS_chr2-1_0498_M8_GNG_G4  (Golgi)

5438. PAS chr2-1 0498 M8 GLNG Golgi N linked glycosylation II sec Mnn2pC complex
   0.2 GDP-D-mannose + PAS_chr2-1_0498_M8_GNG_G3 -> 0.2 GDP + PAS_chr2-1_0498_M8_GNG_G4  (Golgi)

5439. PAS_chr2-1_0500 folding into n
   PAS_chr2-1_0500_peptide -> PAS_chr2-1_0500_folding  (nucleus)

5440. PAS_chr2-1_0500 Misfolding
   PAS_chr2-1_0500_folding -> PAS_chr2-1_0500_misfolding  (nucleus)

5441. PAS_chr2-1_0500 Misfolding
   PAS_chr2-1_0500_misfolding -> PAS_chr2-1_0500_subunit  (nucleus)

5442. PAS_chr2-1_0506 folding into n
   PAS_chr2-1_0506_peptide -> PAS_chr2-1_0506_folding  (nucleus)

5443. PAS_chr2-1_0506 Misfolding
   PAS_chr2-1_0506_folding -> PAS_chr2-1_0506_misfolding  (nucleus)

5444. PAS_chr2-1_0506 Misfolding
   PAS_chr2-1_0506_misfolding -> PAS_chr2-1_0506_subunit  (nucleus)

5445. PAS_chr2-1_0512 folding into n
   PAS_chr2-1_0512_peptide -> PAS_chr2-1_0512_folding  (nucleus)

5446. PAS_chr2-1_0512 Misfolding
   PAS_chr2-1_0512_folding -> PAS_chr2-1_0512_misfolding  (nucleus)

5447. PAS_chr2-1_0512 Misfolding
   PAS_chr2-1_0512_misfolding -> PAS_chr2-1_0512_subunit  (nucleus)

5448. PAS_chr2-1_0520 folding into n
   PAS_chr2-1_0520_peptide -> PAS_chr2-1_0520_folding  (nucleus)

5449. PAS_chr2-1_0520 Misfolding
   PAS_chr2-1_0520_folding -> PAS_chr2-1_0520_misfolding  (nucleus)

5450. PAS_chr2-1_0520 Misfolding
   PAS_chr2-1_0520_misfolding -> PAS_chr2-1_0520_subunit  (nucleus)

5451. PAS_chr2-1_0530 folding into m
   PAS_chr2-1_0530_peptide -> PAS_chr2-1_0530_folding  (mitochondrion)

5452. PAS_chr2-1_0530 Misfolding
   PAS_chr2-1_0530_folding -> PAS_chr2-1_0530_misfolding  (mitochondrion)

5453. PAS_chr2-1_0530 Misfolding
   PAS_chr2-1_0530_misfolding -> PAS_chr2-1_0530_subunit  (mitochondrion)

5454. PAS_chr2-1_0545 folding into p
   PAS_chr2-1_0545_peptide -> PAS_chr2-1_0545_folding  (peroxisome)

5455. PAS_chr2-1_0545 Misfolding
   PAS_chr2-1_0545_folding -> PAS_chr2-1_0545_misfolding  (peroxisome)

5456. PAS_chr2-1_0545 Misfolding
   PAS_chr2-1_0545_misfolding -> PAS_chr2-1_0545_subunit  (peroxisome)

5457. PAS_chr2-1_0549_degradation_misfolding_c
   PAS_chr2-1_0549_misfolding -> PAS_chr2-1_0549_subunit  (cytoplasm)

5458. r_PAS_chr2-1_0549_subunit_degradation
   683 H2O + 683 ATP + PAS_chr2-1_0549_subunit -> 683 H+ + 683 Phosphate + 13 L-Glutamine + 11 L-Glutamate + 683 ADP + 13 L-Methionine + 39 L-Serine + 35 L-Alanine + 19 L-Aspartate + 22 Glycine + 22 L-Asparagine + 13 L-Arginine + 22 L-Tryptophan + 50 L-Phenylalanine + 22 L-Lysine + 24 L-Tyrosine + 25 L-Threonine + 8 L-Cysteine + 75 L-Leucine + 9 L-Histidine + 32 L-Valine + 28 L-Proline + 45 L-Isoleucine  (cytoplasm)

5459. PAS chr2-1 0549 M8 GLNG Golgi N linked glycosylation I sec Och1p complex
   GDP-D-mannose + PAS_chr2-1_0549_M8 -> GDP + PAS_chr2-1_0549_M8_GNG_G1  (Golgi)

5460. PAS chr2-1 0549 M8 GLNG Golgi N linked glycosylation II sec MPOLI complex
   1.8 GDP-D-mannose + PAS_chr2-1_0549_M8_GNG_G1 -> 1.8 GDP + PAS_chr2-1_0549_M8_GNG_G2  (Golgi)

5461. PAS chr2-1 0549 M8 GLNG Golgi N linked glycosylation III sec MPoLII complex
   6 GDP-D-mannose + PAS_chr2-1_0549_M8_GNG_G2 -> 6 GDP + PAS_chr2-1_0549_M8_GNG_G3  (Golgi)

5462. PAS chr2-1 0549 M8 GLNG Golgi N linked glycosylation II sec Mnn2pA complex
   0.2 GDP-D-mannose + PAS_chr2-1_0549_M8_GNG_G3 -> 0.2 GDP + PAS_chr2-1_0549_M8_GNG_G4  (Golgi)

5463. PAS_chr2-1_0549_M8_GNG_G4 Mature
   PAS_chr2-1_0549_M8_GNG_G4 -> PAS_chr2-1_0549_M8_GNG_G4_mature  (Golgi)

5464. PAS chr2-1 0549 M8 GLNG Golgi N linked glycosylation II sec Mnn2pB complex
   0.2 GDP-D-mannose + PAS_chr2-1_0549_M8_GNG_G3 -> 0.2 GDP + PAS_chr2-1_0549_M8_GNG_G4  (Golgi)

5465. PAS chr2-1 0549 M8 GLNG Golgi N linked glycosylation II sec Mnn2pC complex
   0.2 GDP-D-mannose + PAS_chr2-1_0549_M8_GNG_G3 -> 0.2 GDP + PAS_chr2-1_0549_M8_GNG_G4  (Golgi)

5466. PAS_chr2-1_0554 folding into n
   PAS_chr2-1_0554_peptide -> PAS_chr2-1_0554_folding  (nucleus)

5467. PAS_chr2-1_0554 Misfolding
   PAS_chr2-1_0554_folding -> PAS_chr2-1_0554_misfolding  (nucleus)

5468. PAS_chr2-1_0554 Misfolding
   PAS_chr2-1_0554_misfolding -> PAS_chr2-1_0554_subunit  (nucleus)

5469. PAS_chr2-1_0580_degradation_misfolding_c
   PAS_chr2-1_0580_misfolding -> PAS_chr2-1_0580_subunit  (cytoplasm)

5470. r_PAS_chr2-1_0580_subunit_degradation
   530 H2O + 530 ATP + PAS_chr2-1_0580_subunit -> 530 H+ + 530 Phosphate + 13 L-Glutamine + 28 L-Glutamate + 530 ADP + 10 L-Methionine + 20 L-Serine + 27 L-Alanine + 33 L-Aspartate + 29 Glycine + 12 L-Asparagine + 18 L-Arginine + 5 L-Tryptophan + 19 L-Phenylalanine + 33 L-Lysine + 15 L-Tyrosine + 33 L-Threonine + L-Cysteine + 36 L-Leucine + 5 L-Histidine + 23 L-Valine + 14 L-Proline + 35 L-Isoleucine  (cytoplasm)

5471. PAS chr2-1 0580 M8 GLNG Golgi N linked glycosylation I sec Och1p complex
   2 GDP-D-mannose + PAS_chr2-1_0580_M8 -> 2 GDP + PAS_chr2-1_0580_M8_GNG_G1  (Golgi)

5472. PAS chr2-1 0580 M8 GLNG Golgi N linked glycosylation II sec MPOLI complex
   3.6 GDP-D-mannose + PAS_chr2-1_0580_M8_GNG_G1 -> 3.6 GDP + PAS_chr2-1_0580_M8_GNG_G2  (Golgi)

5473. PAS chr2-1 0580 M8 GLNG Golgi N linked glycosylation III sec MPoLII complex
   12 GDP-D-mannose + PAS_chr2-1_0580_M8_GNG_G2 -> 12 GDP + PAS_chr2-1_0580_M8_GNG_G3  (Golgi)

5474. PAS chr2-1 0580 M8 GLNG Golgi N linked glycosylation II sec Mnn2pA complex
   0.4 GDP-D-mannose + PAS_chr2-1_0580_M8_GNG_G3 -> 0.4 GDP + PAS_chr2-1_0580_M8_GNG_G4  (Golgi)

5475. PAS_chr2-1_0580_M8_GNG_G4 Mature
   PAS_chr2-1_0580_M8_GNG_G4 -> PAS_chr2-1_0580_M8_GNG_G4_mature  (Golgi)

5476. PAS chr2-1 0580 M8 GLNG Golgi N linked glycosylation II sec Mnn2pB complex
   0.4 GDP-D-mannose + PAS_chr2-1_0580_M8_GNG_G3 -> 0.4 GDP + PAS_chr2-1_0580_M8_GNG_G4  (Golgi)

5477. PAS chr2-1 0580 M8 GLNG Golgi N linked glycosylation II sec Mnn2pC complex
   0.4 GDP-D-mannose + PAS_chr2-1_0580_M8_GNG_G3 -> 0.4 GDP + PAS_chr2-1_0580_M8_GNG_G4  (Golgi)

5478. PAS_chr2-1_0580_M8_GNG_G4_mature_GLER3_final demand
   PAS_chr2-1_0580_mature -> PAS_chr2-1_0580_folding  (endoplasmic reticulum)

5479. PAS_chr2-1_0649 folding into vm
   PAS_chr2-1_0649_peptide -> PAS_chr2-1_0649_folding  (vacuolar membrane)

5480. PAS_chr2-1_0649 Misfolding
   PAS_chr2-1_0649_folding -> PAS_chr2-1_0649_misfolding  (vacuolar membrane)

5481. PAS_chr2-1_0649 Misfolding
   PAS_chr2-1_0649_misfolding -> PAS_chr2-1_0649_subunit  (vacuolar membrane)

5482. PAS_chr2-1_0659_degradation_misfolding_c
   PAS_chr2-1_0659_misfolding -> PAS_chr2-1_0659_subunit  (cytoplasm)

5483. r_PAS_chr2-1_0659_subunit_degradation
   747 H2O + 747 ATP + PAS_chr2-1_0659_subunit -> 747 H+ + 747 Phosphate + 6 L-Glutamine + 27 L-Glutamate + 747 ADP + 11 L-Methionine + 44 L-Serine + 49 L-Alanine + 13 L-Aspartate + 48 Glycine + 21 L-Asparagine + 22 L-Arginine + 13 L-Tryptophan + 42 L-Phenylalanine + 23 L-Lysine + 30 L-Tyrosine + 35 L-Threonine + 9 L-Cysteine + 54 L-Leucine + 8 L-Histidine + 38 L-Valine + 22 L-Proline + 61 L-Isoleucine  (cytoplasm)

5484. PAS chr2-1 0659 M8 GLNG Golgi N linked glycosylation I sec Och1p complex
   GDP-D-mannose + PAS_chr2-1_0659_M8 -> GDP + PAS_chr2-1_0659_M8_GNG_G1  (Golgi)

5485. PAS chr2-1 0659 M8 GLNG Golgi N linked glycosylation II sec MPOLI complex
   1.8 GDP-D-mannose + PAS_chr2-1_0659_M8_GNG_G1 -> 1.8 GDP + PAS_chr2-1_0659_M8_GNG_G2  (Golgi)

5486. PAS chr2-1 0659 M8 GLNG Golgi N linked glycosylation III sec MPoLII complex
   6 GDP-D-mannose + PAS_chr2-1_0659_M8_GNG_G2 -> 6 GDP + PAS_chr2-1_0659_M8_GNG_G3  (Golgi)

5487. PAS chr2-1 0659 M8 GLNG Golgi N linked glycosylation II sec Mnn2pA complex
   0.2 GDP-D-mannose + PAS_chr2-1_0659_M8_GNG_G3 -> 0.2 GDP + PAS_chr2-1_0659_M8_GNG_G4  (Golgi)

5488. PAS_chr2-1_0659_M8_GNG_G4 Mature
   PAS_chr2-1_0659_M8_GNG_G4 -> PAS_chr2-1_0659_M8_GNG_G4_mature  (Golgi)

5489. PAS chr2-1 0659 M8 GLNG Golgi N linked glycosylation II sec Mnn2pB complex
   0.2 GDP-D-mannose + PAS_chr2-1_0659_M8_GNG_G3 -> 0.2 GDP + PAS_chr2-1_0659_M8_GNG_G4  (Golgi)

5490. PAS chr2-1 0659 M8 GLNG Golgi N linked glycosylation II sec Mnn2pC complex
   0.2 GDP-D-mannose + PAS_chr2-1_0659_M8_GNG_G3 -> 0.2 GDP + PAS_chr2-1_0659_M8_GNG_G4  (Golgi)

5491. PAS chr2-1 0661 ERAD misfold sec Kar2p complex
   47 ATP + 47 H2O + PAS_chr2-1_0661 -> 47 ADP + 47 Phosphate + 47 H+ + PAS_chr2-1_0661_misf  (endoplasmic reticulum)

5492. PAS_chr2-1_0661_ERAD2B
   PAS_chr2-1_0661_misf -> PAS_chr2-1_0661_misf_G1  (endoplasmic reticulum)

5493. PAS_chr2-1_0661_ER no real function3
   PAS_chr2-1_0661_misf_G1 -> PAS_chr2-1_0661_misf_G2  (endoplasmic reticulum)

5494. PAS_chr2-1_0661_ER no real function4
   PAS_chr2-1_0661_misf_G2 -> PAS_chr2-1_0661_misf_G3  (endoplasmic reticulum)

5495. PAS chr2-1 0661 GPImisfoldII
   PAS_chr2-1_0661_misf_G3 -> PAS_chr2-1_0661_misf_G4  (endoplasmic reticulum)

5496. PAS chr2-1 0661 sec Ubc6p Ubc7p Hrd1p Hrd3p Der1p complex
   PAS_chr2-1_0661_misf_G4 -> PAS_chr2-1_0661_misf_G5  (endoplasmic reticulum)

5497. PAS_chr2-1_0661_ERADM2_sec_Ubc6p_Ubc7p_Doa10p_complex
   PAS_chr2-1_0661_misf_G4 -> PAS_chr2-1_0661_misf_G5  (endoplasmic reticulum)

5498. PAS_chr2-1_0661_cycle_accumulation
   PAS_chr2-1_0661_misf -> PAS_chr2-1_0661_misf2  (endoplasmic reticulum)

5499. PAS chr2-1 0661 cycle accumulation sec acc kar2p complex
   470 ATP + 470 H2O + PAS_chr2-1_0661_misf2 -> 470 ADP + 470 Phosphate + 470 H+ + PAS_chr2-1_0661_misfolding_acc  (endoplasmic reticulum)

5500. PAS chr2-1 0661 ERAD sec Dsk2p Rad23p Uba1p complex
   PAS_chr2-1_0661_misf_G6 -> PAS_chr2-1_0661_misfolding  (cytoplasm)

5501. PAS_chr2-1_0661_degradation_misfolding_c
   PAS_chr2-1_0661_misfolding -> PAS_chr2-1_0661_subunit  (cytoplasm)

5502. r_PAS_chr2-1_0661_subunit_degradation
   2441 H2O + 2441 ATP + PAS_chr2-1_0661_subunit -> 2441 H+ + 2441 Phosphate + 78 L-Glutamine + 98 L-Glutamate + 2441 ADP + 52 L-Methionine + 120 L-Serine + 142 L-Alanine + 87 L-Aspartate + 119 Glycine + 86 L-Asparagine + 114 L-Arginine + 40 L-Tryptophan + 116 L-Phenylalanine + 72 L-Lysine + 100 L-Tyrosine + 94 L-Threonine + 29 L-Cysteine + 179 L-Leucine + 41 L-Histidine + 107 L-Valine + 84 L-Proline + 121 L-Isoleucine  (cytoplasm)

5503. PAS_chr2-1_0661_COPII_TransM_ERGL1B_sec_Sec12p_Sar1p_Sec23p_Sec24p_Bet1p_Bos1p_complex Pre budding complex forming for soluble proteins
   H2O + GTP + PAS_chr2-1_0661 -> Phosphate + H+ + GDP + PAS_chr2-1_0661_COP_coated  (endoplasmic reticulum)

5504. PAS_chr2-1_0661_COPII_TransM_ERGL1B_sec_Sec12p_Sar1p_Shl23p_Lst1p_Bet1p_Bos1p_complex Pre budding complex forming for soluble proteins
   H2O + GTP + PAS_chr2-1_0661 -> Phosphate + H+ + GDP + PAS_chr2-1_0661_COP_coated  (endoplasmic reticulum)

5505. PAS_chr2-1_0661 Mature
   PAS_chr2-1_0661 -> PAS_chr2-1_0661_mature  (Golgi)

5506. PAS_chr2-1_0668 folding into vm
   PAS_chr2-1_0668_peptide -> PAS_chr2-1_0668_folding  (vacuolar membrane)

5507. PAS_chr2-1_0668 Misfolding
   PAS_chr2-1_0668_folding -> PAS_chr2-1_0668_misfolding  (vacuolar membrane)

5508. PAS_chr2-1_0668 Misfolding
   PAS_chr2-1_0668_misfolding -> PAS_chr2-1_0668_subunit  (vacuolar membrane)

5509. PAS_chr2-1_0673 folding into m
   PAS_chr2-1_0673_peptide -> PAS_chr2-1_0673_folding  (mitochondrion)

5510. PAS_chr2-1_0673 Misfolding
   PAS_chr2-1_0673_folding -> PAS_chr2-1_0673_misfolding  (mitochondrion)

5511. PAS_chr2-1_0673 Misfolding
   PAS_chr2-1_0673_misfolding -> PAS_chr2-1_0673_subunit  (mitochondrion)

5512. PAS_chr2-1_0687_degradation_misfolding_c
   PAS_chr2-1_0687_misfolding -> PAS_chr2-1_0687_subunit  (cytoplasm)

5513. r_PAS_chr2-1_0687_subunit_degradation
   178 H2O + 178 ATP + PAS_chr2-1_0687_subunit -> 178 H+ + 178 Phosphate + 2 L-Glutamine + 3 L-Glutamate + 178 ADP + 6 L-Methionine + 10 L-Serine + 13 L-Alanine + 3 L-Aspartate + 22 Glycine + 3 L-Asparagine + 2 L-Arginine + 7 L-Phenylalanine + 4 L-Lysine + 4 L-Tyrosine + 3 L-Threonine + 3 L-Cysteine + 18 L-Leucine + 2 L-Histidine + 13 L-Valine + 4 L-Proline + 16 L-Isoleucine  (cytoplasm)

5514. PAS chr2-1 0687 M8 GLNG Golgi N linked glycosylation I sec Och1p complex
   GDP-D-mannose + PAS_chr2-1_0687_M8 -> GDP + PAS_chr2-1_0687_M8_GNG_G1  (Golgi)

5515. PAS chr2-1 0687 M8 GLNG Golgi N linked glycosylation II sec MPOLI complex
   1.8 GDP-D-mannose + PAS_chr2-1_0687_M8_GNG_G1 -> 1.8 GDP + PAS_chr2-1_0687_M8_GNG_G2  (Golgi)

5516. PAS chr2-1 0687 M8 GLNG Golgi N linked glycosylation III sec MPoLII complex
   6 GDP-D-mannose + PAS_chr2-1_0687_M8_GNG_G2 -> 6 GDP + PAS_chr2-1_0687_M8_GNG_G3  (Golgi)

5517. PAS chr2-1 0687 M8 GLNG Golgi N linked glycosylation II sec Mnn2pA complex
   0.2 GDP-D-mannose + PAS_chr2-1_0687_M8_GNG_G3 -> 0.2 GDP + PAS_chr2-1_0687_M8_GNG_G4  (Golgi)

5518. PAS_chr2-1_0687_M8_GNG_G4 Mature
   PAS_chr2-1_0687_M8_GNG_G4 -> PAS_chr2-1_0687_M8_GNG_G4_mature  (Golgi)

5519. PAS chr2-1 0687 M8 GLNG Golgi N linked glycosylation II sec Mnn2pB complex
   0.2 GDP-D-mannose + PAS_chr2-1_0687_M8_GNG_G3 -> 0.2 GDP + PAS_chr2-1_0687_M8_GNG_G4  (Golgi)

5520. PAS chr2-1 0687 M8 GLNG Golgi N linked glycosylation II sec Mnn2pC complex
   0.2 GDP-D-mannose + PAS_chr2-1_0687_M8_GNG_G3 -> 0.2 GDP + PAS_chr2-1_0687_M8_GNG_G4  (Golgi)

5521. PAS_chr2-1_0692_degradation_misfolding_c
   PAS_chr2-1_0692_misfolding -> PAS_chr2-1_0692_subunit  (cytoplasm)

5522. r_PAS_chr2-1_0692_subunit_degradation
   392 H2O + 392 ATP + PAS_chr2-1_0692_subunit -> 392 H+ + 392 Phosphate + 16 L-Glutamine + 5 L-Glutamate + 392 ADP + 9 L-Methionine + 37 L-Serine + 18 L-Alanine + 7 L-Aspartate + 18 Glycine + 9 L-Asparagine + 7 L-Arginine + 2 L-Tryptophan + 19 L-Phenylalanine + 18 L-Lysine + 12 L-Tyrosine + 12 L-Threonine + 5 L-Cysteine + 45 L-Leucine + 2 L-Histidine + 23 L-Valine + 12 L-Proline + 27 L-Isoleucine  (cytoplasm)

5523. PAS chr2-1 0692 M8 GLNG Golgi N linked glycosylation I sec Och1p complex
   GDP-D-mannose + PAS_chr2-1_0692_M8 -> GDP + PAS_chr2-1_0692_M8_GNG_G1  (Golgi)

5524. PAS chr2-1 0692 M8 GLNG Golgi N linked glycosylation II sec MPOLI complex
   1.8 GDP-D-mannose + PAS_chr2-1_0692_M8_GNG_G1 -> 1.8 GDP + PAS_chr2-1_0692_M8_GNG_G2  (Golgi)

5525. PAS chr2-1 0692 M8 GLNG Golgi N linked glycosylation III sec MPoLII complex
   6 GDP-D-mannose + PAS_chr2-1_0692_M8_GNG_G2 -> 6 GDP + PAS_chr2-1_0692_M8_GNG_G3  (Golgi)

5526. PAS chr2-1 0692 M8 GLNG Golgi N linked glycosylation II sec Mnn2pA complex
   0.2 GDP-D-mannose + PAS_chr2-1_0692_M8_GNG_G3 -> 0.2 GDP + PAS_chr2-1_0692_M8_GNG_G4  (Golgi)

5527. PAS_chr2-1_0692_M8_GNG_G4 Mature
   PAS_chr2-1_0692_M8_GNG_G4 -> PAS_chr2-1_0692_M8_GNG_G4_mature  (Golgi)

5528. PAS chr2-1 0692 M8 GLNG Golgi N linked glycosylation II sec Mnn2pB complex
   0.2 GDP-D-mannose + PAS_chr2-1_0692_M8_GNG_G3 -> 0.2 GDP + PAS_chr2-1_0692_M8_GNG_G4  (Golgi)

5529. PAS chr2-1 0692 M8 GLNG Golgi N linked glycosylation II sec Mnn2pC complex
   0.2 GDP-D-mannose + PAS_chr2-1_0692_M8_GNG_G3 -> 0.2 GDP + PAS_chr2-1_0692_M8_GNG_G4  (Golgi)

5530. PAS_chr2-1_0694 folding into n
   PAS_chr2-1_0694_peptide -> PAS_chr2-1_0694_folding  (nucleus)

5531. PAS_chr2-1_0694 Misfolding
   PAS_chr2-1_0694_folding -> PAS_chr2-1_0694_misfolding  (nucleus)

5532. PAS_chr2-1_0694 Misfolding
   PAS_chr2-1_0694_misfolding -> PAS_chr2-1_0694_subunit  (nucleus)